Cardiolipin Biosynthesis CL(18:0/18:4(6Z,9Z,12Z,15Z)/18:0/20:5(5Z,8Z,11Z,14Z,17Z)) (SMP0212846)

Organism: Homo sapiens
Category: Metabolite Pathway / Metabolic

Description
Cardiolipin (CL) is an important component of the inner mitochondrial membrane where it constitutes about 20% of the total lipid composition. It is essential for the optimal function of numerous enzymes that are involved in mitochondrial energy metabolism (Wikipedia). Cardiolipin biosynthesis occurs mainly in the mitochondria, but there also exists an alternative synthesis route for CDP-diacylglycerol that takes place in the endoplasmic reticulum. This second route may supplement this pathway. All membrane-localized enzymes are coloured dark green in the image. First, dihydroxyacetone phosphate (or glycerone phosphate) from glycolysis is used by the cytosolic enzyme glycerol-3-phosphate dehydrogenase [NAD(+)] to synthesize sn-glycerol 3-phosphate. Second, the mitochondrial outer membrane enzyme glycerol-3-phosphate acyltransferase esterifies an acyl-group to the sn-1 position of sn-glycerol 3-phosphate to form 1-acyl-sn-glycerol 3-phosphate (lysophosphatidic acid or LPA). Third, the enzyme 1-acyl-sn-glycerol-3-phosphate acyltransferase converts LPA into phosphatidic acid (PA or 1,2-diacyl-sn-glycerol 3-phosphate) by esterifying an acyl-group to the sn-2 position of the glycerol backbone. PA is then transferred to the inner mitochondrial membrane to continue cardiolipin synthesis. Fourth, magnesium-dependent phosphatidate cytidylyltransferase catalyzes the conversion of PA into CDP-diacylglycerol. Fifth, CDP-diacylglycerol--glycerol-3-phosphate 3-phosphatidyltransferase synthesizes phosphatidylglycerophosphate (PGP). Sixth, phosphatidylglycerophosphatase and protein-tyrosine phosphatase dephosphorylates PGP to form phosphatidylglycerol (PG). Last, cardiolipin synthase catalyzes the synthesis of cardiolipin by transferring a phosphatidyl group from a second CDP-diacylglycerol to PG. It requires a divalent metal cation cofactor.

Reactions among these elements
1. Dihydroxyacetone phosphate + NADH => Glycerol 3-phosphate + NAD; catalysed by Glycerol-3-phosphate dehydrogenase [NAD(+)], cytoplasmic (GPD1)
2. LysoPA(18:0/0:0) + Stearidonoyl-CoA => Coenzyme A + PA(18:0/18:4(6Z,9Z,12Z,15Z)); catalysed by 1-Acyl-sn-glycerol-3-phosphate acyltransferase epsilon

Proteins
Glycerol-3-phosphate dehydrogenase [NAD(+)], cytoplasmic (GPD1, P21695); 1-Acyl-sn-glycerol-3-phosphate acyltransferase epsilon (AGPAT5, Q9NUQ2); Phosphatidate cytidylyltransferase 2 (CDS2, O95674); CDP-diacylglycerol--glycerol-3-phosphate 3-phosphatidyltransferase, mitochondrial (PGS1, Q32NB8); Phosphatidylglycerophosphatase and protein-tyrosine phosphatase 1 (PTPMT1, Q8WUK0); Cardiolipin synthase (CRLS1, Q9UJA2); Glycerol-3-phosphate acyltransferase

Genes in the diagram
GPAM

Metabolites
CDP-DG(18:0/20:5(5Z,8Z,11Z,14Z,17Z)); Coenzyme A; Cytidine monophosphate; Cytidine triphosphate; Dihydroxyacetone phosphate; Glycerol 3-phosphate; Heptadecanoyl-CoA; Hydrogen Ion; LysoPA(18:0/0:0); NAD; NADH; PA(18:0/18:4(6Z,9Z,12Z,15Z)); PG(16:0/16:0); Phosphate; Pyrophosphate; Stearidonoyl-CoA; Water

References
PMID 16678169, PMID 21173190, PMID 22409430, PMID 18238778, PMID 16460752, PMID 24549054, PMID 7772607, PMID 14702039, PMID 17974005